AGORA2 Enterococcus faecium E980: Alanine and aspartate metabolism
Organism: Enterococcus faecium E980
7 reactions and 8 genes.

1. Alanine Racemase (ALAR), EC 5.1.1.1
   L-alanine ⇌ D-alanine  (cytosol)
   Genes: 529885.3.2583.peg

2. D-alanine--D-alanine ligase (EC 6.3.2.4) (ALAALA)
   2 D-alanine + ATP → ADP + D-Alanyl-D-alanine + proton + hydrogenphosphate  (cytosol)

3. Argininosuccinate Lyase (ARGSL), EC 4.3.2.1
   N(omega)-(L-Arginino)succinate ⇌ L-arginine + Fumarate  (cytosol)
   Genes: 529885.3.1665_25.peg

4. N-Acetyl-L-Aspartate Amidohydrolase (NACASPAH), EC 3.5.1.15
   N-acetyl-L-aspartate(2-) + Water → Acetate + L-aspartate  (cytosol)
   Genes: EFME980_RS08870

5. Asparagine Synthase (Glutamine-Hydrolysing) (ASNS1), EC 6.3.5.4
   L-aspartate + ATP + L-glutamine + Water → AMP + L-asparagine + L-glutamate + proton + Diphosphate  (cytosol)
   Genes: 529885.3.437_11.peg

6. L-Asparagine Amidohydrolase / Cyanoamino Acid Metabolism / Nitrogen Metabolism Ec:3.5.1.1 Ec:3.5.1.38 (r0127)
   L-asparagine + Water → L-aspartate + Ammonium  (cytosol)
   Genes: 529885.3.188_15.peg

7. Aspartate Transaminase (ASPTA), EC 2.6.1.1
   2-Oxoglutarate + L-aspartate ⇌ L-glutamate + Oxaloacetate  (cytosol)
   Genes: 529885.3.1001.peg or 529885.3.1369.peg or 529885.3.2089.peg

Genes: 529885.3.2583.peg, 529885.3.1665_25.peg, 529885.3.437_11.peg, 529885.3.1001.peg, 529885.3.1369.peg, 529885.3.2089.peg, EFME980_RS08870, 529885.3.188_15.peg